AGORA 1.03 Butyrivibrio crossotus DSM 2876: Tyrosine metabolism
Organism: Butyrivibrio crossotus DSM 2876
3 reactions and 2 genes.

reaction | equation | compartment | EC | gene rule | PMID
PPND: prephenate dehydrogenase | NAD+ + Prephenate → 3-(4-hydroxyphenyl)pyruvate + CO2 + NADH | cytosol | 1.3.1.12 | 511680.4.peg.1664 | -
TYRTA: Tyrosine Transaminase | 2-Oxoglutarate + L-tyrosine ⇌ 3-(4-hydroxyphenyl)pyruvate + L-glutamate(1-) | cytosol | 2.6.1.1, 2.6.1.5, 2.6.1.57 | 511680.4.peg.2225 | -
PPND2: PrephenateNADP+ oxidoreductase(decarboxylating) | NADP+ + Prephenate → 3-(4-hydroxyphenyl)pyruvate + CO2 + NADPH | cytosol | 1.3.1.13 | 511680.4.peg.1664 | -

Genes: 511680.4.peg.1664, 511680.4.peg.2225